Others in Acinetobacter baumannii ABNIH19
Subsystem of AGORA2 Acinetobacter baumannii ABNIH19, a genome-scale metabolic model of Acinetobacter baumannii ABNIH19, version 2.01. It holds 4 reactions and 8 genes.

1. Malonate decarboxylase, EC 4.1.1.89
   Malonate + H+ → Acetate + CO2  (cytosol)
   Genes: unknown genes and ABNIH19_RS25205 and unknown gene and ABNIH19_RS25200 and ABNIH19_RS25190 and ABNIH19_RS25210

2. NADPH protein-disulfide oxidoreductase
   NADP+ + Protein dithiol ⇌ H+ + NADPH + Protein disulfide  (cytosol)
   Genes: ABNIH19_RS25995

3. Tricarballylate oxidase
   Ubiquinone-8 + Tricarballylate → cis-Aconitate + Ubiquinol-8  (cytosol)
   Genes: ABNIH19_RS31140 and ABNIH19_RS31135

4. Peptide-methionine thioredoxin-disulfide S-oxidoreductase
   H2O + Peptide-L-methionine + Oxidized thioredoxin ⇌ Peptide-L-methionine (R)-S-oxide + Reduced thioredoxin  (cytosol)
   Genes: ABNIH19_RS25415